Fatty Acid Degradation in Clostridioides difficile CD196
Subsystem of 645462.3 (emmamglass/PATHGENN), a genome-scale metabolic model of Clostridioides difficile CD196. It holds 8 reactions and 17 genes.
The model file names no subsystems; reactions are grouped by the subsystem or pathway that their identifiers have in BiGG, VMH, KEGG or MetaCyc, so a group may be only a fragment of its pathway.
Identifiers like nth:Nther_1881 are KEGG genes, often of other species, which seem to stand in for this genome's matching genes.

1. Butanoyl-CoA:oxygen 2-oxidoreductase (rxn31412_c), EC 1.3.3.6, 1.3.8.1, 1.3.99.-
   FAD + Butyryl-CoA <-> Crotonyl-CoA + FADH2  (cytosol)
   Genes: nth:Nther_1881 or acac:EYQ97_00785 or psyt:DSAG12_01122 or cdc:CD196_0931 or ctc:CTC_01387 or fnu:FN1424

2. Probable Enoyl-Coa Hydratase/Isomerase (rxn34630_c), EC 4.2.1.-, 4.2.1.17, 4.2.1.55
   H2O + Crotonyl-CoA <-> (S)-3-Hydroxybutyryl-CoA  (cytosol)
   Genes: cdc:CD196_0934 or pdc:CDIF630_00919

3. primary_alcohol:NAD+ oxidoreductase (rxn05871_c), EC 1.1.1.1, 1.1.1.71
   1-Alcohol + NAD <-> RCHO + NADH + H+  (cytosol)
   Genes: cdc:CD196_2753 or cdc:CD196_0353 or pfu:PF0075 or toc:Toce_0214 or pdc:CDIF630_03291

4. Aldehyde:NAD+ oxidoreductase (rxn15053_c), EC 1.2.1.3, 1.2.1.5
   H2O + NAD + RCHO <-> Fatty acid + NADH + 2 H+  (cytosol)
   Genes: cdc:CD196_2070

5. Acetyl-Coa C-Acyltransferase, Putative / 3-Ketoacyl-Coa Thiolase, Putative (rxn31210_c), EC 2.3.1.9
   2 Acetyl-CoA <-> CoA + Acetoacetyl-CoA  (cytosol)
   Genes: cdc:CD196_2517 or cdf:CD630_10590 or cdc:CD196_2758

6. Lauroyl-CoA:(acceptor) 2,3-oxidoreductase (rxn31441_c), EC 1.3.3.6, 1.3.99.-, 1.3.99.13
   (2E)-Dodecenoyl-CoA + FADH2 -> Lauroyl-CoA + FAD  (cytosol)
   Genes: psyt:DSAG12_01122

7. Octanoyl-CoA:oxygen 2-oxidoreductase (rxn31439_c), EC 1.3.3.6, 1.3.99.-, 1.3.99.13
   (2E)-Octenoyl-CoA + FADH2 -> Octanoyl-CoA + FAD  (cytosol)
   Genes: psyt:DSAG12_01122

8. Decanoyl-CoA:(acceptor) 2,3-oxidoreductase (rxn31451_c), EC 1.3.3.6, 1.3.99.-, 1.3.99.13
   (2E)-Decenoyl-CoA + FADH2 -> Decanoyl-CoA + FAD  (cytosol)
   Genes: psyt:DSAG12_01122